Geraniol degradation in an organism or community that the file does not name
Subsystem of Bordetella_SEED_model (Devlin-Moyer/macaw), a genome-scale metabolic model of an organism or community that the file does not name. It holds 4 reactions and 4 genes.
The model file names no subsystems; reactions are grouped by the subsystem or pathway that their identifiers have in BiGG, VMH, KEGG or MetaCyc, so a group may be only a fragment of its pathway.

reaction | equation | compartment | EC | gene rule | PMID
rxn07875 | H2O + NAD + Geranial ⇌ NADH + 2 H+ + Geranic acid | cytosol_0 | 1.2.1.-, 1.2.1.86 | BP1484 | -
rxn07876 | H2O + NAD + (R)-(+)-Citronellal ⇌ NADH + 2 H+ + Citronellate | cytosol_0 | 1.2.1.- | BP1484 | -
rxn07885 | H2O + NAD + (S)-(-)-Citronellal ⇌ NADH + 2 H+ + Citronellate | cytosol_0 | 1.2.1.- | BP1484 | -
3-hydroxy-5-methylhex-4-enoyl-CoA:NAD+ oxidoreductase | NAD + 3-Hydroxy-5-methylhex-4-enoyl-CoA ⇌ NADH + H+ + 5-Methyl-3-oxo-4-hexenoyl-CoA | cytosol_0 | 1.1.1.35 | BP2038 or BP0669 or BP2770 | -

Genes: BP1484, BP2038, BP0669, BP2770